Biotin metabolism in Stutzerimonas stutzeri
Subsystem of KBase model GCF_000219605.1, a genome-scale metabolic model of Stutzerimonas stutzeri. It holds 3 reactions and 3 genes.
The model file names no subsystems; reactions are grouped by the subsystem or pathway that their identifiers have in BiGG, VMH, KEGG or MetaCyc, so a group may be only a fragment of its pathway.

- L-Alanine + H+ + Pimeloyl-CoA => CoA + CO2 + 8-Amino-7-oxononanoate in the cytosol. 6-Carboxyhexanoyl-CoA:L-alanine C-carboxyhexanoyltransferase (decarboxylating) (EC 2.3.1.47), encoded by PSTAB_RS18950.
- S-Adenosyl-L-methionine + 8-Amino-7-oxononanoate <=> 7-8-Diaminononanoate + S-Adenosyl-4-methylthio-2-oxobutanoate in the cytosol. S-Adenosyl-L-methionine:8-amino-7-oxononanoate aminotransferase (EC 2.6.1.62), encoded by PSTAB_RS19385.
- ATP + CO2 + 7-8-Diaminononanoate => ADP + Phosphate + 3 H+ + Dethiobiotin in the cytosol. 7,8-Diaminononanoate:carbon-dioxide cyclo-ligase (EC 6.3.3.3), encoded by PSTAB_RS18935.

Genes: PSTAB_RS19385, PSTAB_RS18935, PSTAB_RS18950